Path2Models BMID000000141049: Pyruvate metabolism
Organism: Shewanella pealeana (strain ATCC 700345 / ANG-SQ1)
39 reactions and 80 genes.
The model assigns no subsystems; reactions are grouped by the KEGG pathway of their KEGG reaction, so a group may be only a fragment of its pathway. Arrows are two-way because the pipeline did not curate directions.

1. Acetyl-CoA:acetyl-CoA C-acetyltransferase (MNXR341_i), EC 2.3.1.16, 2.3.1.9
   CoA + acetoacetyl-CoA(4-) ⇌ 2 acetyl-CoA(4-)  (intracellular)
   Genes: Spea_2161 or Spea_2170 or Spea_2783
   KEGG R00238

2. acetyl-CoA:enzyme N6-(dihydrolipoyl)lysine S-acetyltransferase (MNXR15075_i), EC 2.3.1.12
   dihydrolipoylprotein + acetyl-CoA(4-) ⇌ CoA + [Dihydrolipoyllysine-residue acetyltransferase] S-acetyldihydrolipoyllysine  (intracellular)
   Genes: Spea_0420 or Spea_0419 or Spea_0421
   KEGG R02569

3. R03270 (MNXR59470_i), EC 1.2.4.1
   H(+) + [Dihydrolipoyllysine-residue acetyltransferase] S-acetyldihydrolipoyllysine + Thiamine diphosphate ⇌ 2-Hydroxyethyl-ThPP + Enzyme N6-(lipoyl)lysine  (intracellular)
   Genes: Spea_0419 or Spea_0420 or Spea_0421
   KEGG R03270

4. pyruvate:thiamin diphosphate acetaldehydetransferase (decarboxylating) (MNXR59103_i), EC 1.2.4.1, 2.2.1.6, 4.1.1.1
   H(+) + H(+) + pyruvate + Thiamine diphosphate ⇌ CO(2) + 2-Hydroxyethyl-ThPP  (intracellular)
   Genes: Spea_0419 or Spea_0345 or Spea_0346 or Spea_1910 or Spea_1911 or Spea_0420 or Spea_0421 or MetaCyc_GHG5_450_MONOMER
   KEGG R00014

5. ATP:oxaloacetate carboxy-lyase (transphosphorylating;phosphoenolpyruvate-forming) (MNXR4383_i), EC 4.1.1.49
   CO(2) + ADP + phosphoenolpyruvate ⇌ ATP + oxaloacetate  (intracellular)
   Genes: Spea_0140 or Spea_0225 or MetaCyc_GHG5_146_MONOMER
   KEGG R00341

6. (S)-malate:NAD+ oxidoreductase (MNXR3464_i), EC 1.1.1.299, 1.1.1.37, 1.1.1.38
   H(+) + NADH(2-) + oxaloacetate ⇌ NAD(+) + (S)-malate  (intracellular)
   Genes: Spea_0850 or MetaCyc_GHG5_1371_MONOMER
   KEGG R00342

7. (S)-malate hydro-lyase (fumarate-forming) (MNXR2338_i), EC 4.2.1.2
   H2O + fumarate(2-) ⇌ (S)-malate  (intracellular)
   Genes: Spea_2038 or MetaCyc_GHG5_2134_MONOMER
   KEGG R01082

8. (S)-malate:NAD+ oxidoreductase (decarboxylating) (MNXR3470_i), EC 1.1.1.38, 1.1.1.39, 1.1.1.40, 4.1.1.3
   NAD(+) + (S)-malate ⇌ NADH(2-) + CO(2) + pyruvate  (intracellular)
   Genes: Spea_3186 or Spea_3774 or MetaCyc_GHG5_890_MONOMER or MetaCyc_GHG5_3350_MONOMER
   KEGG R00214

9. phosphate:oxaloacetate carboxy-lyase (adding phosphate;phosphoenolpyruvate-forming) (MNXR4381_i), EC 4.1.1.31
   H(+) + oxaloacetate + phosphate ⇌ CO(2) + H2O + phosphoenolpyruvate  (intracellular)
   Genes: Spea_0225 or Spea_0140
   KEGG R00345

10. oxaloacetate carboxy-lyase (pyruvate-forming) (MNXR3932_i), EC 1.1.1.38, 1.1.1.40, 4.1.1.-, 4.1.1.3
   H(+) + oxaloacetate ⇌ CO(2) + pyruvate  (intracellular)
   Genes: Spea_1198 or Spea_1199 or Spea_1200 or MetaCyc_GHG5_1256_MONOMER
   KEGG R00217, R00219

11. (S)-Malate:NADP+ oxidoreductase(oxaloacetate-decarboxylating) (MNXR3471_i), EC 1.1.1.38, 1.1.1.39, 1.1.1.40, 4.1.1.3
   CO(2) + pyruvate + NADPH ⇌ NADP(+) + (S)-malate  (intracellular)
   Genes: Spea_3774 or MetaCyc_GHG5_890_MONOMER or MetaCyc_GHG5_3943_MONOMER
   KEGG R00216

12. acetyl-CoA:glyoxylate C-acetyltransferase (thioester-hydrolysing, carboxymethyl-forming) (MNXR3388_i), EC 2.3.3.9, 4.1.3.2
   H2O + acetyl-CoA(4-) + glyoxylate ⇌ H(+) + CoA + (S)-malate  (intracellular)
   Genes: Spea_1290 or Spea_2005 or Spea_2043 or MetaCyc_GHG5_2101_MONOMER or MetaCyc_GHG5_1348_MONOMER or MetaCyc_GHG5_2139_MONOMER
   KEGG R00472

13. (S)-malate:NADP+ oxidoreductase (MNXR3468_i), EC 1.1.1.299, 1.1.1.82
   H(+) + oxaloacetate + NADPH ⇌ NADP(+) + (S)-malate  (intracellular)
   Genes: Spea_0850 or MetaCyc_GHG5_890_MONOMER
   KEGG R00343

14. Acetaldehyde:NADP+ oxidoreductase (MNXR658_i), EC 1.2.1.3, 1.2.1.4, 1.2.1.5
   H2O + NADP(+) + acetaldehyde ⇌ 2 H(+) + acetate + NADPH  (intracellular)
   Genes: Spea_3942 or MetaCyc_GHG5_2221_MONOMER
   KEGG R00711

15. Acetaldehyde:NAD+ oxidoreductase (MNXR657_i), EC 1.17.1.4, 1.2.1.18, 1.2.1.19, 1.2.1.21, 1.2.1.22, 1.2.1.24, 1.2.1.28, 1.2.1.3, 1.2.1.31, 1.2.1.32, 1.2.1.36, 1.2.1.39, 1.2.1.41, 1.2.1.46, 1.2.1.47, 1.2.1.48, 1.2.1.5, 1.2.1.69, 1.2.1.8, 1.5.1.12
   H2O + acetaldehyde + NAD(+) ⇌ 2 H(+) + NADH(2-) + acetate  (intracellular)
   Genes: Spea_3942 or MetaCyc_GHG5_977_MONOMER or MetaCyc_GHG5_1787_MONOMER or MetaCyc_GHG5_2221_MONOMER or MetaCyc_GHG5_2224_MONOMER or MetaCyc_GHG5_3521_MONOMER or MetaCyc_GHG5_4116_MONOMER
   KEGG R00710

16. ATP:acetate phosphotransferase (MNXR390_i), EC 2.7.2.1, 2.7.2.15
   acetyl phosphate(2-) + ADP ⇌ acetate + ATP  (intracellular)
   Genes: Spea_1669 or MetaCyc_GHG5_1754_MONOMER
   KEGG R00315

17. ATP:acetate adenylyltransferase (MNXR56306_i), EC 6.2.1.1
   H(+) + acetate + ATP ⇌ diphosphate(3-) + acetyl AMP  (intracellular)
   Genes: Spea_2558
   KEGG R00316

18. acetyl adenylate:CoA acetyltransferase (MNXR56276_i), EC 6.2.1.1
   H(+) + AMP + acetyl-CoA(4-) ⇌ CoA + acetyl AMP  (intracellular)
   Genes: Spea_2558
   KEGG R00236

19. diphosphate:acetate phosphotransferase (MNXR8294_i), EC 2.7.2.12
   acetyl phosphate(2-) + phosphate ⇌ diphosphate(3-) + acetate  (intracellular)
   Genes: Spea_1669
   KEGG R00320

20. Acetyl phosphate phosphohydrolase (MNXR461_i), EC 3.6.1.7
   H2O + acetyl phosphate(2-) ⇌ H(+) + acetate + phosphate  (intracellular)
   Genes: Spea_1541
   KEGG R00317

21. Acetate:CoA ligase (ADP-forming) (MNXR9724_i), EC 6.2.1.13
   CoA + acetate + ATP ⇌ acetyl-CoA(4-) + ADP + phosphate  (intracellular)
   Genes: Spea_2558 or MetaCyc_GHG5_2685_MONOMER
   KEGG R00229

22. acetyl-CoA:3-methyl-2-oxobutanoate C-acetyltransferase (thioester-hydrolysing, carboxymethyl-forming) (MNXR3135_i), EC 2.3.3.13, 4.1.3.12
   H2O + acetyl-CoA(4-) + 3-methyl-2-oxobutanoate ⇌ H(+) + CoA + (2S)-2-isopropylmalate(2-)  (intracellular)
   Genes: Spea_3828 or MetaCyc_GHG5_4002_MONOMER
   KEGG R01213

23. acetaldehyde:NAD+ oxidoreductase (CoA-acetylating) (MNXR353_i), EC 1.2.1.10
   H(+) + NADH(2-) + acetyl-CoA(4-) ⇌ CoA + acetaldehyde + NAD(+)  (intracellular)
   Genes: Spea_2044 or Spea_2117 or MetaCyc_GHG5_977_MONOMER or MetaCyc_GHG5_1787_MONOMER or MetaCyc_GHG5_2221_MONOMER or MetaCyc_GHG5_2224_MONOMER or MetaCyc_GHG5_3521_MONOMER or MetaCyc_GHG5_4116_MONOMER
   KEGG R00228

24. enzyme N6-(dihydrolipoyl)lysine:NAD+ oxidoreductase (MNXR60456_i), EC 1.8.1.4
   H(+) + NADH(2-) + Enzyme N6-(lipoyl)lysine ⇌ dihydrolipoylprotein + NAD(+)  (intracellular)
   Genes: Spea_0421 or Spea_1788 or Spea_1789 or Spea_2244 or Spea_2245 or Spea_2246 or Spea_0419 or Spea_0420
   KEGG R07618

25. (R)-Lactate:NAD+ oxidoreductase (MNXR3212_i), EC 1.1.1.28
   H(+) + NADH(2-) + pyruvate ⇌ (R)-lactate + NAD(+)  (intracellular)
   Genes: Spea_0742 or MetaCyc_GHG5_782_MONOMER
   KEGG R00704

26. (R)-S-Lactoylglutathione hydrolase (MNXR2772_i), EC 3.1.2.6
   H(+) + (R)-lactate + glutathione ⇌ (R)-S-lactoylglutathionate(1-) + H2O  (intracellular)
   Genes: Spea_2406 or MetaCyc_GHG5_2533_MONOMER
   KEGG R01736

27. (R)-S-Lactoylglutathione methylglyoxal-lyase (isomerizing) (MNXR3231_i), EC 4.4.1.5
   methylglyoxal + glutathione ⇌ (R)-S-lactoylglutathionate(1-)  (intracellular)
   Genes: Spea_2360 or MetaCyc_GHG5_2483_MONOMER
   KEGG R02530

28. (S)-Lactate:NAD+ oxidoreductase (MNXR3215_i), EC 1.1.1.27
   H(+) + NADH(2-) + pyruvate ⇌ (S)-lactate + NAD(+)  (intracellular)
   Genes: MetaCyc_GHG5_890_MONOMER
   KEGG R00703

29. acetyl-CoA:phosphate acetyltransferase (MNXR4502_i), EC 2.3.1.8
   CoA + acetyl phosphate(2-) ⇌ acetyl-CoA(4-) + phosphate  (intracellular)
   Genes: Spea_1668 or MetaCyc_GHG5_1753_MONOMER
   KEGG R00230

30. Acetyl-CoA:formate C-acetyltransferase (MNXR4175_i), EC 1.97.1.4, 2.3.1.54
   CoA + pyruvate ⇌ acetyl-CoA(4-) + formate  (intracellular)
   Genes: Spea_1672 or Spea_0419 or Spea_0420 or Spea_0421 or MetaCyc_GHG5_1757_MONOMER
   KEGG R00212

31. Acetyl-CoA:carbon-dioxide ligase (ADP-forming) (MNXR358_i), EC 6.4.1.2
   H(+) + malonyl-CoA(5-) + ADP + phosphate ⇌ acetyl-CoA(4-) + ATP + bicarbonate  (intracellular)
   Genes: Spea_0533
   KEGG R00742

32. Pyruvate:carbon-dioxide ligase (ADP-forming) (MNXR4112_i), EC 6.4.1.1
   pyruvate + ATP + bicarbonate ⇌ H(+) + oxaloacetate + ADP + phosphate  (intracellular)
   Genes: Spea_1198 or Spea_1199 or Spea_1200
   KEGG R00344

33. GTP:oxaloacetate carboxy-lyase (adding GTP;phosphoenolpyruvate-forming) (MNXR55831_i), EC 4.1.1.32
   H(+) + oxaloacetate + GTP ⇌ CO(2) + GDP(2-) + phosphoenolpyruvate  (intracellular)
   Genes: Spea_0140 or Spea_0225
   KEGG R00431

34. pyruvate:ferredoxin 2-oxidoreductase (CoA-acetylating) (MNXR56605_i), EC 1.2.7.-, 1.2.7.1
   H(+) + CO(2) + reduced ferredoxin + acetyl-CoA(4-) ⇌ CoA + oxidized ferredoxin + pyruvate  (intracellular)
   Genes: Spea_0419 or Spea_0420 or Spea_0421 or Spea_1672
   KEGG R01196

35. ATP:pyruvate 2-O-phosphotransferase (MNXR4545_i), EC 2.7.1.40
   pyruvate + ATP ⇌ H(+) + ADP + phosphoenolpyruvate  (intracellular)
   Genes: Spea_2337 or Spea_1498 or Spea_2549 or MetaCyc_GHG5_2448_MONOMER
   KEGG R00200

36. ATP:pyruvate,water phosphotransferase (MNXR4414_i), EC 2.7.9.2
   H2O + pyruvate + ATP ⇌ 2 H(+) + AMP + phosphoenolpyruvate + phosphate  (intracellular)
   Genes: Spea_2549 or Spea_2337 or MetaCyc_GHG5_2676_MONOMER
   KEGG R00199

37. NTP:pyruvate O2-phosphotransferase (MNXR15015_i), EC 2.7.1.40
   pyruvate + ribonucleoside triphosphate ⇌ ribonucleoside diphosphate + phosphoenolpyruvate  (intracellular)
   Genes: Spea_2337 or Spea_2549
   KEGG R02320

38. ITP:oxaloacetate carboxy-lyase (adding ITP; phosphoenolpyruvate-forming) (MNXR57656_i), EC 4.1.1.32, 4.1.1.49
   H(+) + CO(2) + phosphoenolpyruvate + IDP ⇌ ITP(3-) + oxaloacetate  (intracellular)
   Genes: Spea_0140 or Spea_0225
   KEGG R00726

39. Succinate:ubiquinone oxidoreductase (MNXR35686_i), EC 1.3.5.1
   succinate(2-) + Ubiquinone ⇌ Ubiquinol + fumarate(2-)  (intracellular)
   Genes: Spea_0392 or Spea_0393 or Spea_0394 or Spea_0395 or Spea_0722 or Spea_1784 or Spea_1785 or Spea_1786 or Spea_1787 or Spea_3574
   KEGG R02164

Genes: Spea_3942, MetaCyc_GHG5_977_MONOMER, MetaCyc_GHG5_1787_MONOMER, MetaCyc_GHG5_2221_MONOMER, MetaCyc_GHG5_2224_MONOMER, MetaCyc_GHG5_3521_MONOMER, MetaCyc_GHG5_4116_MONOMER, Spea_0419, Spea_0345, Spea_0346, Spea_1910, Spea_1911, Spea_0420, Spea_0421, MetaCyc_GHG5_450_MONOMER, Spea_2337, Spea_1498, Spea_2549, MetaCyc_GHG5_2448_MONOMER, Spea_1788, Spea_1789, Spea_2244, Spea_2245, Spea_2246, Spea_0140, Spea_0225, MetaCyc_GHG5_146_MONOMER, Spea_2038, MetaCyc_GHG5_2134_MONOMER, Spea_0850, MetaCyc_GHG5_1371_MONOMER, Spea_2161, Spea_2170, Spea_2783, Spea_3828, MetaCyc_GHG5_4002_MONOMER, Spea_2044, Spea_2117, Spea_1668, MetaCyc_GHG5_1753_MONOMER, Spea_1669, MetaCyc_GHG5_1754_MONOMER, MetaCyc_GHG5_2676_MONOMER, Spea_2360, MetaCyc_GHG5_2483_MONOMER, Spea_0742, MetaCyc_GHG5_782_MONOMER, Spea_2406, MetaCyc_GHG5_2533_MONOMER, Spea_1198, Spea_1199, Spea_1200, MetaCyc_GHG5_1256_MONOMER, Spea_3186, Spea_3774, MetaCyc_GHG5_890_MONOMER, MetaCyc_GHG5_3350_MONOMER, Spea_1672, MetaCyc_GHG5_1757_MONOMER, MetaCyc_GHG5_3943_MONOMER, Spea_1290, Spea_2005, Spea_2043, MetaCyc_GHG5_2101_MONOMER, MetaCyc_GHG5_1348_MONOMER, MetaCyc_GHG5_2139_MONOMER, Spea_2558, Spea_0533, Spea_1541, MetaCyc_GHG5_2685_MONOMER, Spea_0392, Spea_0393, Spea_0394, Spea_0395, Spea_0722, Spea_1784, Spea_1785, Spea_1786, Spea_1787, Spea_3574